One subsystem of AGORA2 Escherichia coli MS 187 1, a genome-scale metabolic model of Escherichia coli MS 187 1, version 2.01: 20 reactions and 40 genes.

1. 2-Hydroxy-3-oxoadipate glyoxylate-lyase (carboxylating)
   2-Hydroxy-3-oxoadipate + CO2 ⇌ 2-Oxoglutarate + glyoxylate + H+  (cytosol)
   Genes: HMPREF9550_RS04290

2. glyoxalate carboligase, EC 4.1.1.47
   2 glyoxylate + H+ → 2-Hydroxy-3-oxopropanoate + CO2  (cytosol)
   Genes: HMPREF9550_RS13625 or WP_001096881.1
   MetaNetX MNXR2736

3. hydroxypyruvate isomerase, EC 5.3.1.22
   3-hydroxypyruvate ⇌ 2-Hydroxy-3-oxopropanoate  (cytosol)
   Genes: HMPREF9550_RS07475 or WP_000943543.1 or HMPREF9550_RS13630
   MetaNetX MNXR3014

4. tartronate semialdehyde reductase irreversible
   2-Hydroxy-3-oxopropanoate + H+ + NADH → D-glycerate + NAD+  (cytosol)
   Genes: (WP_001303675.1 or HMPREF9550_RS13635 or HMPREF9550_RS01670 or WP_000765842.1) or (WP_000765842.1 or HMPREF9550_RS01670 or WP_001303675.1 or HMPREF9550_RS13635)

5. Glycerate Kinase, EC 2.7.1.165, 2.7.1.31
   ATP + D-glycerate → D-Glycerate 2-phosphate + ADP + H+  (cytosol)
   Genes: WP_000789751.1 or HMPREF9550_RS06255 or HMPREF9550_RS15910
   KEGG R08572; MetaNetX MNXR100329

6. tartronate semialdehyde reductase, NADP, EC 1.1.1.60
   2-Hydroxy-3-oxopropanoate + H+ + NADPH ⇌ D-glycerate + NADP+  (cytosol)
   Genes: (WP_001303675.1 or HMPREF9550_RS13635 or HMPREF9550_RS01670 or WP_000765842.1) or (WP_000765842.1 or HMPREF9550_RS01670 or HMPREF9550_RS13635 or WP_001303675.1)
   MetaNetX MNXR6034

7. Glyoxylate Oxidase
   glyoxylate + H2O + NAD+ → 2 H+ + NADH + oxalate(2-)  (cytosol)
   Genes: WP_000138605.1 or WP_000115936.1 or WP_001075690.1 or WP_000153502.1
   MetaNetX MNXR100304

8. Glyoxylate synthase, reversible, EC 2.3.3.9
   CoA + H+ + L-malate ⇌ Acetyl-CoA + glyoxylate + H2O  (cytosol)
   Genes: 749547.3.1999_44.peg or 749547.3.3909_45.peg
   MetaNetX MNXR3388

9. Formate Dehydrogenase, EC 1.2.1.2
   Formate + NAD+ → CO2 + NADH  (cytosol)
   Genes: HMPREF9550_RS11795 or (HMPREF9550_RS11810 or HMPREF9550_RS11805) or HMPREF9550_RS11800 or HMPREF9550_RS17395 or (HMPREF9550_RS03120 or HMPREF9550_RS03125) or HMPREF9550_RS03110 or HMPREF9550_RS03130
   Rhea 15988; KEGG R00519; MetaNetX MNXR99475

10. Glycolaldehyde dehydrogenase, EC 1.2.1.21
   glycolaldehyde + H2O + NAD+ ⇌ glycolate + 2 H+ + NADH  (cytosol)
   Genes: HMPREF9550_RS19815
   MetaNetX MNXR2565

11. Glycolate oxidase, EC 1.1.3.15
   glycolate + O2 → glyoxylate + Hydrogen peroxide  (cytosol)
   Genes: unknown gene and HMPREF9550_RS02385
   Rhea 25314; KEGG R00475; MetaNetX MNXR100338

12. Glycolate oxidase, EC 1.1.3.15
   glycolate + Ubiquinone-8 → glyoxylate + Ubiquinol-8  (cytosol)
   Genes: HMPREF9550_RS02385 and HMPREF9550_RS0121520 and HMPREF9550_RS02390
   MetaNetX MNXR55600

13. Glycolate oxidase, EC 1.1.3.15
   glycolate + Menaquinone 8 → glyoxylate + Menaquinol 8  (cytosol)
   Genes: HMPREF9550_RS0121520 and HMPREF9550_RS02385 and HMPREF9550_RS02390
   MetaNetX MNXR69173

14. Glycolate oxidase, EC 1.1.3.15
   2-Demethylmenaquinone 8 + glycolate → 2-Demethylmenaquinol 8 + glyoxylate  (cytosol)
   Genes: HMPREF9550_RS02390 and HMPREF9550_RS02385 and HMPREF9550_RS0121520
   MetaNetX MNXR69174

15. lacaldehyde reductase (S-propane-1,2-diol forming), EC 1.1.1.77
   H+ + (S)-lactaldehyde + NADH ⇌ (S)-propane-1,2-diol + NAD+  (cytosol)
   Genes: (HMPREF9550_RS04780 or WP_000013582.1) or (WP_000013582.1 or HMPREF9550_RS04780)
   Rhea 15936; KEGG R02258; MetaNetX MNXR95714

16. Phosphoglycolate Phosphatase, EC 3.1.3.18
   2-phosphonatoglycolate(3-) + H2O → glycolate + phosphate  (cytosol)
   Genes: WP_001031729.1 or HMPREF9550_RS05480
   MetaNetX MNXR4193

17. (R,R)-tartrate carboxy-lyase (D-glycerate-forming), irreversible
   H+ + L-tartrate → CO2 + D-glycerate  (cytosol)
   Genes: HMPREF9550_RS18930 and HMPREF9550_RS18930

18. L(+)-tartrate dehydratase, EC 4.2.1.32
   L-tartrate → H2O + Oxaloacetate  (cytosol)
   Genes: HMPREF9550_RS01955 or HMPREF9550_RS01960
   MetaNetX MNXR8544

19. tartrate dehydrogenase, EC 1.1.1.93
   NAD+ + L-tartrate ⇌ H+ + NADH + Oxaloglycolate  (cytosol)
   Genes: (HMPREF9550_RS18930 and HMPREF9550_RS18930) or (HMPREF9550_RS18930 or WP_000978489.1)
   MetaNetX MNXR93883

20. meso-Tartaric acid:NAD+ oxidoreductase, EC 1.1.1.93
   NAD+ + meso-Tartrate ⇌ H+ + NADH + Oxaloglycolate  (cytosol)
   Genes: (HMPREF9550_RS18930 and HMPREF9550_RS18930) or (WP_000978489.1 or HMPREF9550_RS18930)
   MetaNetX MNXR7120

Subsystem: Glyoxylate and dicarboxylate metabolism